Pathway: Integrated stress response (ISR) signaling pathway - Actinobacillus pleuropneumoniae AP76 (serotype 7)
KEGG pathway apa04156
Organism: Actinobacillus pleuropneumoniae AP76 (serotype 7) (Prokaryotes > Bacteria > other Gammaproteobacteria > Actinobacillus)
The steps and any description are KEGG's general ones. This genome's genes are matched to them by orthology.
Class: Cellular Processes > Cell growth and death

Genes:
- dnaK (APP7_1995): molecular chaperone DnaK [K04043]
- groEL (APP7_1069): 60 kDa chaperonin [K04077; EC 5.6.1.7]
- htpG (APP7_1040): molecular chaperone HtpG [K04079]
- APP7_tRNA06: tRNA-Met [K14230]
- APP7_tRNA08: tRNA-Met [K14230]
- APP7_tRNA13: tRNA-Met [K14230]
- APP7_tRNA20: tRNA-Met [K14230]
